One subsystem of Generated by homology with MetaCyc database (JunGeng/Microbiota-D3), a genome-scale metabolic model of Segatella copri DSM 18205: 4 reactions and 5 genes.

1. mutarotase;galactose-1-epimerase;Aldose 1-epimerase;aldose-1-epimerase, EC 5.1.3.3
   beta-D-galactopyranose <=> alpha-D-galactopyranose  (system)
   Genes: WP_040552623.1 or WP_119237340.1

2. galactokinase, EC 2.7.1.6
   alpha-D-galactopyranose + ATP <=> ADP + alpha-D-galactose 1-phosphate + H+  (system)
   Genes: galK

3. UDP-glucose 4-epimerase;UDP-galactose 4-epimerase;UDP-D-glucose/UDP-D-galactose 4-epimerase;UDP-glucose-4-epimerase, EC 5.1.3.2
   UDP-alpha-D-glucose <=> UDP-alpha-D-galactose  (system)
   Genes: galE

4. phosphoglucomutase;alpha-phosphoglucomutase, EC 5.4.2.2
   alpha-D-glucopyranose 1-phosphate <=> D-glucose-6-phosphate  (system)
   Genes: LK433_RS11210

Subsystem: D-galactose degradation I (Leloir pathway)